AGORA 1.03 Lactobacillus mucosae LM1: Pyrimidine synthesis
Organism: Lactobacillus mucosae LM1
24 reactions and 10 genes.

1. Carbamoyl-Phosphate Synthase (Glutamine-Hydrolysing) (CBPS), EC 6.3.5.5
   2 ATP + L-glutamine + H2O + Bicarbonate → 2 ADP + Carbamoyl phosphate + L-glutamate(1-) + 2 H+ + phosphate  (cytosol)
   Genes: g.24465.CDS.742

2. aspartate carbamoyltransferase (ASPCT), EC 2.1.3.2
   L-aspartate(1-) + Carbamoyl phosphate → N-Carbamoyl-L-aspartate + H+ + phosphate  (cytosol)
   Genes: 1130798.3.peg.826

3. Dihydroorotase (DHORTS), EC 3.5.2.3
   (S)-dihydroorotate + H2O ⇌ N-Carbamoyl-L-aspartate + H+  (cytosol)
   Genes: 1130798.3.peg.825

4. CTP Synthase (Glutamine) (CTPS2), EC 6.3.4.2
   ATP + L-glutamine + H2O + UTP → ADP + CTP + L-glutamate(1-) + 2 H+ + phosphate  (cytosol)
   Genes: 1130798.3.peg.290

5. dihydoorotic acid dehydrogenase (quinone8) (DHORD2)
   (S)-dihydroorotate + Ubiquinone-8 → Orotate + Ubiquinol-8  (cytosol)
   Genes: 1130798.3.peg.1773

6. Orotidine-5-phosphate pyrophosphate phosphoribosyltransferase (OROTPT)
   Orotate + 5-Phospho-alpha-D-ribose 1-diphosphate → Orotidine 5-phosphate + Diphosphate  (cytosol)
   Genes: 1130798.3.peg.1775

7. Orotidine-5-Phosphate Decarboxylase (OMPDC), EC 4.1.1.23
   H+ + Orotidine 5-phosphate → CO2 + UMP  (cytosol)
   Genes: 1130798.3.peg.1774

8. dihydroorotic acid (menaquinone-8) (DHORD5)
   (S)-dihydroorotate + Menaquinone 8 → Menaquinol 8 + Orotate  (cytosol)
   Genes: 1130798.3.peg.1773

9. thymidine kinase GTPThymidine (TMDK2)
   GTP + Thymidine → dTMP + GDP + H+  (cytosol)

10. Uridine Kinase (ATP:Uridine) (URIK1), EC 2.7.1.213, 2.7.1.48
   ATP + Uridine → ADP + H+ + UMP  (cytosol)
   Genes: g.24465.CDS.597

11. cytidine kinase (dCTP:Cytidine) (URIK10)
   Cytidine + dCTP → CMP + dCDP + H+  (cytosol)
   Genes: g.24465.CDS.597

12. cytidine kinase (dUTP:Cytidine) (URIK11)
   Cytidine + dUTP → CMP + dUDP + H+  (cytosol)
   Genes: g.24465.CDS.597

13. cytidine kinase (dATP:Cytidine) (URIK12)
   Cytidine + dATP → CMP + dADP + H+  (cytosol)
   Genes: g.24465.CDS.597

14. cytidine kinase (dGTP:Cytidine) (URIK13)
   Cytidine + dGTP → CMP + dGDP + H+  (cytosol)
   Genes: g.24465.CDS.597

15. cytidine kinase (dTTP:Cytidine) (URIK14)
   Cytidine + dTTP → CMP + dTDP + H+  (cytosol)
   Genes: g.24465.CDS.597

16. uridine kinase (GTP:Uridine) (URIK2), EC 2.7.1.48
   GTP + Uridine → GDP + H+ + UMP  (cytosol)
   Genes: g.24465.CDS.597

17. Urik3 (URIK3), EC 2.7.1.48
   ITP(3-) + Uridine → H+ + IDP(3-) + UMP  (cytosol)
   Genes: g.24465.CDS.597

18. uridine kinase (UTP:Uridine) (URIK4)
   Uridine + UTP → H+ + UDP + UMP  (cytosol)
   Genes: g.24465.CDS.597

19. uridine kinase (dCTP:Uridine) (URIK5)
   dCTP + Uridine → dCDP + H+ + UMP  (cytosol)
   Genes: g.24465.CDS.597

20. uridine kinase (dUTP:Uridine) (URIK6)
   dUTP + Uridine → dUDP + H+ + UMP  (cytosol)
   Genes: g.24465.CDS.597

21. uridine kinase (dATP:Uridine) (URIK7)
   dATP + Uridine → dADP + H+ + UMP  (cytosol)
   Genes: g.24465.CDS.597

22. uridine kinase (dGTP:Uridine) (URIK8)
   dGTP + Uridine → dGDP + H+ + UMP  (cytosol)
   Genes: g.24465.CDS.597

23. uridine kinase (dTTP:Uridine) (URIK9)
   dTTP + Uridine → dTDP + H+ + UMP  (cytosol)
   Genes: g.24465.CDS.597

24. yUMP synthetase (YUMPS)
   alpha-D-Ribose 5-phosphate + uracil ⇌ H2O + Pseudouridine 5-phosphate  (cytosol)
   Genes: g.24465.CDS.1281 and g.24465.CDS.594

Genes: 1130798.3.peg.826, g.24465.CDS.742, 1130798.3.peg.290, 1130798.3.peg.1773, 1130798.3.peg.825, 1130798.3.peg.1774, 1130798.3.peg.1775, g.24465.CDS.597, g.24465.CDS.1281, g.24465.CDS.594